4_gapfilling_aucome (AuReMe/MeneVal): tRNA charging
Organism: an organism or community that the file does not name
21 reactions and 26 genes.

1. ALANINE--TRNA-LIGASE-RXN
   a tRNAAla + ATP + L-alanine → an L-alanyl-[tRNAAla] + diphosphate + AMP  (cytosol)
   Genes: predicted_UTI89_C3058_vs_AE014075.1;predicted_SF2720_vs_AE014075.1;predicted_EcHS_A2833_vs_AE014075.1;predicted_ECIAI1_2788_vs_AE014075.1;predicted_LF82_0058_vs_AE014075.1;predicted_EC042_2890_vs_AE014075.1

2. Arginyl-tRNA synthetase (ARGININE--TRNA-LIGASE-RXN)
   a tRNAArg + L-arginine + ATP → an L-arginyl-[tRNAArg] + diphosphate + AMP  (cytosol)
   Genes: c2291

3. Asparaginyl-tRNA synthetase (ASPARAGINE--TRNA-LIGASE-RXN)
   tRNAAsn + ATP + L-asparagine → an L-asparaginyl-[tRNAAsn] + diphosphate + AMP  (cytosol)
   Genes: c1072

4. Aspartyl-tRNA synthetase (ASPARTATE--TRNA-LIGASE-RXN)
   ATP + tRNAasp + L-aspartate → an L-aspartyl-[tRNAasp] + diphosphate + AMP  (cytosol)
   Genes: c2280

5. Cysteinyl-tRNA synthetase (CYSTEINE--TRNA-LIGASE-RXN)
   a tRNACys + ATP + L-cysteine → an L-cysteinyl-[tRNACys] + diphosphate + AMP  (cytosol)
   Genes: c0642

6. Glutamyl-tRNA synthetase (GLURS-RXN)
   ATP + a tRNAglu + L-glutamate → an L-glutamyl-[tRNAGlu] + diphosphate + AMP  (cytosol)
   Genes: (c0766) or (c2936) or (c0177)

7. Glutaminyl-tRNA synthetase (GLUTAMINE--TRNA-LIGASE-RXN)
   a tRNAGln + ATP + L-glutamine → an L-glutaminyl-[tRNAGln] + diphosphate + AMP  (cytosol)
   Genes: c0766

8. Glycyl-tRNA synthetase (GLYCINE--TRNA-LIGASE-RXN)
   a tRNAGly + glycine + ATP → a glycyl-[tRNAGly] + diphosphate + AMP  (cytosol)
   Genes: (c4378) or (c4379)

9. Histidyl-tRNA synthetase (HISTIDINE--TRNA-LIGASE-RXN)
   a tRNAHis + ATP + L-histidine → an L-histidyl-[tRNAHis] + diphosphate + AMP  (cytosol)
   Genes: c3036

10. Isoleucyl-tRNA synthetase (ISOLEUCINE--TRNA-LIGASE-RXN)
   a tRNAIle + L-isoleucine + ATP → an L-isoleucyl-[tRNAIle] + diphosphate + AMP  (cytosol)
   Genes: (c0226) or (c0030)

11. Leucyl-tRNA synthetase (LEUCINE--TRNA-LIGASE-RXN)
   a tRNALeu + ATP + L-leucine → an L-leucyl-[tRNALeu] + diphosphate + AMP  (cytosol)
   Genes: c0733

12. Lysyl-tRNA synthetase (LYSINE--TRNA-LIGASE-RXN)
   L-lysine + ATP + a tRNALys → an L-lysyl-[tRNALys] + diphosphate + AMP  (cytosol)
   Genes: (c5243) or (c5138) or (c3469)

13. Methionyl-tRNA synthetase (METHIONINE--TRNA-LIGASE-RXN)
   elongator tRNAMet + ATP + L-methionine → an L-methionyl-[elongator tRNAMet] + diphosphate + AMP  (cytosol)
   Genes: (c2642) or (c3830)

14. Phenylalanyl-tRNA synthetase alpha chain (PHENYLALANINE--TRNA-LIGASE-RXN)
   ATP + a tRNAPhe + L-phenylalanine → AMP + an L-phenylalanyl-[tRNAPhe] + diphosphate  (cytosol)
   Genes: c2112

15. Prolyl-tRNA synthetase (PROLINE--TRNA-LIGASE-RXN)
   a tRNAPro + L-proline + ATP → an L-prolyl-[tRNAPro] + diphosphate + AMP  (cytosol)
   Genes: c0235

16. Methionyl-tRNA synthetase (RXN-16165)
   initiator tRNAMet + L-methionine + ATP → an L-methionyl-[initiator tRNAMet] + diphosphate + AMP  (cytosol)
   Genes: (c2642) or (c3830)

17. Seryl-tRNA synthetase (SERINE--TRNA-LIGASE-RXN)
   L-serine + ATP + a tRNAser → an L-seryl-[tRNAser] + diphosphate + AMP  (cytosol)
   Genes: c1030

18. Threonyl-tRNA synthetase (THREONINE--TRNA-LIGASE-RXN)
   L-threonine + ATP + a tRNAThr → diphosphate + AMP + an L-threonyl-[tRNAThr]  (cytosol)
   Genes: c2116

19. Tryptophanyl-tRNA synthetase (TRYPTOPHAN--TRNA-LIGASE-RXN)
   a tRNATrp + ATP + L-tryptophan → AMP + diphosphate + an L-tryptophanyl-[tRNATrp]  (cytosol)
   Genes: c4154

20. Tyrosyl-tRNA synthetase (TYROSINE--TRNA-LIGASE-RXN)
   a tRNATyr + ATP + L-tyrosine → diphosphate + an L-tyrosyl-[tRNATyr] + AMP  (cytosol)
   Genes: (c2029) or (c3830)

21. Valyl-tRNA synthetase (VALINE--TRNA-LIGASE-RXN)
   a tRNAVal + L-valine + ATP → an L-valyl-[tRNAVal] + diphosphate + AMP  (cytosol)
   Genes: c5358